Amino acids and related molecules in Bacillus subtilis subsp. subtilis str. 168
Subsystem of DoH1_transposed_filled_constrained (YahyaFarooqi/AntiGEM), a genome-scale metabolic model of Bacillus subtilis subsp. subtilis str. 168. It holds 11 reactions and 12 genes.
The model file names no subsystems; reactions are grouped by the subsystem or pathway that their identifiers have in BiGG, VMH, KEGG or MetaCyc, so a group may be only a fragment of its pathway.

1. Tetrahydrodipicolinate acetyltransferase, EC 2.3.1.-, 2.3.1.89
   Acetyl-CoA + H2O + 2,3,4,5-Tetrahydrodipicolinate => N Acetyl L 2 amino 6 oxopimelate + Coenzyme A  (cytosol)
   Genes: dapH
   Rhea 13086, 13085; KEGG R04364; MetaNetX MNXR95864

2. Acetyl L L diaminopimelate aminotransferase
   N Acetyl L 2 amino 6 oxopimelate + L-Glutamate => N6 Acetyl LL 2 6 diaminopimelate + 2-Oxoglutarate  (cytosol)
   Genes: dapX
   MetaNetX MNXR95903

3. N6 acetyl LL 2 6 diaminoheptanedioate amidohydrolase
   N6 Acetyl LL 2 6 diaminopimelate + H2O <=> LL-2,6-Diaminoheptanedioate + Acetate  (cytosol)
   Genes: dapI
   MetaNetX MNXR95477

4. Histidinol phosphate transaminase, EC 2.6.1.9
   L-Glutamate + 3-(Imidazol-4-yl)-2-oxopropyl phosphate <=> 2-Oxoglutarate + H+ + L-Histidinol phosphate  (cytosol)
   Genes: hisH or hisC
   Rhea 23747, 23745; KEGG R03243; MetaNetX MNXR95852

5. Imidazole glycerol 3 phosphate synthase, EC 4.1.3.-, 2.4.2.-
   L-Glutamine + 5-[(5-phospho-1-deoxyribulos-1-ylamino)methylideneamino]-1-(5-phosphoribosyl)imidazole-4-carboxamide => 5-Amino-1-(5-Phospho-D-ribosyl)imidazole-4-carboxamide + D-erythro-1-(Imidazol-4-yl)glycerol 3-phosphate + L-Glutamate + 2 H+  (cytosol)
   Genes: hisF
   Rhea 24796, 24794; KEGG R04558; MetaNetX MNXR100811

6. Imidazoleglycerol phosphate dehydratase, EC 4.2.1.19
   D-erythro-1-(Imidazol-4-yl)glycerol 3-phosphate + H+ => H2O + 3-(Imidazol-4-yl)-2-oxopropyl phosphate  (cytosol)
   Genes: hisB
   Rhea 11041, 11043; KEGG R03457; MetaNetX MNXR100813

7. Isoleucine dehydrogenase, EC 1.4.1.20, 1.4.1.9
   H2O + L-Isoleucine + Nicotinamide adenine dinucleotide <=> R 2 Oxo 3 methylpentanoate + H+ + Nicotinamide adenine dinucleotide - reduced + Ammonium  (cytosol)
   Genes: bcd
   MetaNetX MNXR100816

8. Dihydroxy acid dehydratase  2 3 dihydroxy 3 methylpentanoate
   R 2 Oxo 3 methylpentanoate + H2O => (R)-2,3-Dihydroxy-3-methylpentanoate  (cytosol)
   Genes: ilvD
   MetaNetX MNXR97360

9. Ornithine carbamoyltransferase, EC 2.1.3.3
   L-Citrulline + H+ + Phosphate => Carbamoyl phosphate + L Ornithine  (cytosol)
   Genes: argF
   Rhea 19514, 19516; KEGG R01398; MetaNetX MNXR102137

10. Ornithine transacetylase, EC 2.3.1.35
   N-Acetyl-L-glutamate + L Ornithine => N2-Acetyl-L-ornithine + L-Glutamate  (cytosol)
   Genes: argJ
   Rhea 15349, 15350; KEGG R02282; MetaNetX MNXR102221

11. Phosphoribosyl AMP cyclohydrolase, EC 3.5.4.19
   H2O + H+ + 1-(5-Phosphoribosyl)-AMP => 1-(5-Phosphoribosyl)-5-[(5-phosphoribosylamino)methylideneamino]imidazole-4-carboxamide  (cytosol)
   Genes: hisIE
   Rhea 20049, 20050; KEGG R04037; MetaNetX MNXR103154

Genes: dapH, dapX, dapI, hisH, hisC, hisF, hisB, bcd, argJ, argF, ilvD, hisIE